Glycerolipid metabolism in Rhizobium etli (strain CIAT 652)
Subsystem of Path2Models BMID000000142010, a genome-scale metabolic model of Rhizobium etli (strain CIAT 652). It holds 11 reactions and 39 genes.
The model assigns no subsystems; reactions are grouped by the KEGG pathway of their KEGG reaction, so a group may be only a fragment of its pathway. Arrows are two-way because the pipeline did not curate directions.

1. UDP-6-sulfo-6-deoxyglucose sulfohydrolase (MNXR56706_i), EC 3.13.1.1
   H2O + UDP-alpha-D-6-sulfoquinovose <-> UDP-D-glucose(2-) + HSO(3)(-)  (intracellular)
   Genes: RHECIAT_CH0003707 or MetaCyc_GH4T_3706_MONOMER
   KEGG R05775

2. ATP:glycerone phosphotransferase (MNXR1537_i), EC 2.7.1.29
   H(+) + ADP + glycerone phosphate <-> ATP + glycerone  (intracellular)
   Genes: RHECIAT_CH0002635 or RHECIAT_CH0002636 or RHECIAT_CH0002641 or RHECIAT_PC0000975 or RHECIAT_PC0000976 or MetaCyc_GH4T_2640_MONOMER or MetaCyc_GH4T_2634_MONOMER
   KEGG R01011

3. glycerol:NAD+ 2-oxidoreductase (MNXR2755_i), EC 1.1.1.1, 1.1.1.14, 1.1.1.287, 1.1.1.6, 1.1.99.22
   H(+) + NADH(2-) + glycerone <-> NAD(+) + alditol  (intracellular)
   KEGG R01034

4. ATP:glycerol 3-phosphotransferase (MNXR2771_i), EC 2.7.1.30
   H(+) + sn-glycerol 3-phosphate(2-) + ADP <-> ATP + alditol  (intracellular)
   Genes: RHECIAT_CH0002491 or RHECIAT_CH0003281 or RHECIAT_PC0000325 or MetaCyc_GH4T_4743_MONOMER or MetaCyc_GH4T_2490_MONOMER or MetaCyc_GH4T_3280_MONOMER
   KEGG R00847

5. sn-glycerol-3-phosphate phosphohydrolase (MNXR2452_i), EC 3.1.3.21
   H2O + sn-glycerol 3-phosphate(2-) <-> alditol + phosphate  (intracellular)
   Genes: RHECIAT_CH0002491 or RHECIAT_CH0003281 or RHECIAT_PC0000325
   KEGG R00841

6. D-Glyceraldehyde:NAD+ oxidoreductase (MNXR2740_i), EC 1.2.1.3
   H2O + D-glyceraldehyde + NAD(+) <-> 2 H(+) + NADH(2-) + D-glycerate  (intracellular)
   Genes: RHECIAT_CH0003383 or RHECIAT_CH0003997 or RHECIAT_CH0004343 or RHECIAT_PC0000390 or RHECIAT_PC0000542 or MetaCyc_GH4T_4808_MONOMER or MetaCyc_GH4T_4960_MONOMER or MetaCyc_GH4T_3382_MONOMER or MetaCyc_GH4T_3996_MONOMER or MetaCyc_GH4T_4342_MONOMER
   KEGG R01752

7. Digalactosyl-diacylglycerol galactohydrolase (MNXR36039_i), EC 3.2.1.22
   3-[alpha-D-galactosyl-(1->6)-beta-D-galactosyl]-1,2-diacyl-sn-glycerol + H2O <-> D-galactopyranose + 1,2-diacyl-3-beta-D-galactosyl-sn-glycerol  (intracellular)
   Genes: RHECIAT_PA0000096 or RHECIAT_PA0000101
   KEGG R04470

8. acyl-CoA:1-acyl-sn-glycerol-3-phosphate 2-O-acyltransferase (MNXR7806_i), EC 2.3.1.51
   a 1,2-diacylglycerol-3-phosphate + CoA <-> 1-acyl-sn-glycerol 3-phosphate + acyl-CoA  (intracellular)
   Genes: RHECIAT_CH0000417 or RHECIAT_CH0004076 or MetaCyc_GH4T_417_MONOMER or MetaCyc_GH4T_4635_MONOMER or MetaCyc_GH4T_4075_MONOMER
   KEGG R02241

9. acyl-CoA:sn-glycerol-3-phosphate 1-O-acyltransferase (MNXR6027_i), EC 2.3.1.15
   CoA + 1-acyl-sn-glycerol 3-phosphate <-> acyl-CoA + sn-glycerol 3-phosphate(2-)  (intracellular)
   Genes: RHECIAT_CH0001602 or RHECIAT_CH0001713 or MetaCyc_GH4T_1601_MONOMER or MetaCyc_GH4T_1712_MONOMER
   KEGG R00851

10. ATP:1,2-diacylglycerol 3-phosphotransferase (MNXR1417_i), EC 2.7.1.107
   H(+) + a 1,2-diacylglycerol-3-phosphate + ADP <-> ATP + 1,2-diacyl-sn-glycerol  (intracellular)
   Genes: RHECIAT_CH0002543 or MetaCyc_GH4T_1410_MONOMER or MetaCyc_GH4T_2542_MONOMER
   KEGG R02240

11. 1,2-diacyl-sn-glycerol 3-phosphate phosphohydrolase (MNXR4097_i), EC 3.1.3.4, 3.1.3.81
   1,2-diacyl-sn-glycerol + phosphate <-> a 1,2-diacylglycerol-3-phosphate + H2O  (intracellular)
   Genes: RHECIAT_CH0002543
   KEGG R02239

Genes: RHECIAT_CH0003707, MetaCyc_GH4T_3706_MONOMER, RHECIAT_CH0000417, RHECIAT_CH0004076, MetaCyc_GH4T_417_MONOMER, MetaCyc_GH4T_4635_MONOMER, MetaCyc_GH4T_4075_MONOMER, RHECIAT_CH0001602, RHECIAT_CH0001713, MetaCyc_GH4T_1601_MONOMER, MetaCyc_GH4T_1712_MONOMER, RHECIAT_CH0002635, RHECIAT_CH0002636, RHECIAT_CH0002641, RHECIAT_PC0000975, RHECIAT_PC0000976, MetaCyc_GH4T_2640_MONOMER, MetaCyc_GH4T_2634_MONOMER, RHECIAT_CH0002491, RHECIAT_CH0003281, RHECIAT_PC0000325, MetaCyc_GH4T_4743_MONOMER, MetaCyc_GH4T_2490_MONOMER, MetaCyc_GH4T_3280_MONOMER, RHECIAT_CH0003383, RHECIAT_CH0003997, RHECIAT_CH0004343, RHECIAT_PC0000390, RHECIAT_PC0000542, MetaCyc_GH4T_4808_MONOMER, MetaCyc_GH4T_4960_MONOMER, MetaCyc_GH4T_3382_MONOMER, MetaCyc_GH4T_3996_MONOMER, MetaCyc_GH4T_4342_MONOMER, RHECIAT_PA0000096, RHECIAT_PA0000101, RHECIAT_CH0002543, MetaCyc_GH4T_1410_MONOMER, MetaCyc_GH4T_2542_MONOMER